Alternate carbon metabolism in Saccharomyces cerevisiae S288C
Subsystem of The Consensus Genome-Scale Metabolic Model of Yeast (hongzhonglu/digital_cell_course), a genome-scale metabolic model of Saccharomyces cerevisiae S288C. It holds 13 reactions and 6 genes.

1. S-formylglutathione hydralase (r_0987), EC 3.1.2.12
   H2O + S-formylglutathione -> formate + glutathione + H+  (cytoplasm)
   Genes: YJL068C
   Note: rxnDirection curated (PR #227)

2. 4-nitrophenyl phosphate phosphohydrolase (r_4220), EC 3.1.3.41
   H2O + 4-nitrophenyl phosphate <-> H+ + phosphate + 4-nitrophenol  (cytoplasm)
   Genes: PHO13 [YDL236W]
   Note: added after new annotation (PR #142)

3. Fatty aldehyde dehydrogenase HFD1 (EC 1.2.1.3) (r_4303)
   H2O + NAD + trans-3-Chloroallyl aldehyde <-> 2 H+ + NADH + trans-3-Chloroacrylic acid  (cytoplasm)
   Genes: HFD1 [YMR110C]
   Note: added after new annotation (PR #142) | model.S(942,3664) curated (PR #222) | model.S(947,3664) curated (PR #222)

4. Fatty aldehyde dehydrogenase HFD1 (EC 1.2.1.3) (r_4304)
   H2O + NAD + cis-3-Chloroallyl aldehyde <-> 2 H+ + NADH + cis-3-Chloroacrylic acid  (cytoplasm)
   Genes: HFD1 [YMR110C]
   Note: added after new annotation (PR #142) | model.S(942,3665) curated (PR #222) | model.S(947,3665) curated (PR #222)

5. Chloroacetaldehyde:NAD+ oxidoreductase (r_4305), EC 1.2.1.3
   H2O + NAD + Chloroacetaldehyde <-> 2 H+ + NADH + Chloroacetic acid  (cytoplasm)
   Genes: HFD1 [YMR110C]
   Note: added after new annotation (PR #142) | model.S(601,3666) curated (PR #222)

6. Aldehyde:NAD+ oxidoreductase (r_4306), EC 1.2.1.3
   H2O + NAD + Perillyl aldehyde <-> 2 H+ + NADH + Perillic acid  (cytoplasm)
   Genes: HFD1 [YMR110C]
   Note: added after new annotation (PR #142) | model.S(601,3667) curated (PR #222)

7. beta-glucosidase (methyl-alpha-D-glucoside) (r_4390), EC 3.2.1.21
   H2O + methyl alpha-D-glucopyranoside <-> D-glucose + methanol  (cytoplasm)
   Note: added after the Biolog update (PR #149); seed:rxn09978;methyl alpha-D-glucopyranoside_C Source | MetaNetX ID curated (PR #220)

8. arabinose reductase (D-arabinose) (r_4491)
   D-arabinose + H+ + NADPH -> NADP(+) + D-arabinitol  (cytoplasm)
   Note: added after the Biolog update (PR #149); D-arabinose_C Source

9. D-arabinose 1-dehydrogenase (NADP) (r_0321), EC 1.1.1.117
   D-arabinose + NADP(+) -> D-arabinono-1,4-lactone + H+ + NADPH  (cytoplasm)
   Genes: ARA1 [YBR149W]

10. D-arabinono-1,4-lactone oxidase (r_0319), EC 1.1.3.37
   D-arabinono-1,4-lactone + oxygen -> dehydro-D-arabinono-1,4-lactone + H+ + hydrogen peroxide  (cytoplasm)
   Genes: ALO1 [YML086C]
   Evidence: PMID 10508108
   Note: model.S(601,283) curated (PR #222) | rxnDirection curated (PR #227)

11. Carboxylic ester hydrolases (r_4569), EC 3.1.1.-, 3.1.1.2
   acetate + H+ + Hydroquinone -> H2O + 4-hydroxyphenyl acetate  (cytoplasm)
   Note: metabolites observed in metabolomics data (PR #156)

12. 3-oxopropanoate carboxy-lyase (r_4575), EC 4.1.1.-, 4.2.1.155
   H+ + 3-oxopropanoate -> acetaldehyde + CO2  (cytoplasm)
   Note: metabolites observed in metabolomics data (PR #156)

13. D-ribulokinase (r_4757), EC 2.7.1.47
   ATP + D-ribulose <-> ADP + D-ribulose 5-phosphate + H+  (cytoplasm)
   Genes: YDR109C
   Note: New rxns from databases curation (PR #304)